Clostridium difficile CD196 (MrKort/sbml-glpk_converter): Pyrimidine synthesis
Organism: Clostridioides difficile CD196
15 reactions and 20 genes.

1. carbamoyl-phosphate synthase (glutamine-hydrolysing) (CBPS), EC 6.3.5.5
   H2O + 2 ATP + L-glutamine + Bicarbonate => 2 H+ + L-glutamate(1-) + phosphate + 2 ADP + Carbamoyl phosphate  (cytosol)
   Genes: (645462.11.peg.3596 and 645462.11.peg.3597) or (645462.11.peg.3598 and 645462.11.peg.3599)

2. aspartate carbamoyltransferase (ASPCT), EC 2.1.3.2
   Carbamoyl phosphate + L-aspartate(1-) => H+ + phosphate + N-Carbamoyl-L-aspartate  (cytosol)
   Genes: 645462.11.peg.201

3. dihydroorotase (DHORTS), EC 3.5.2.3
   H2O + (S)-dihydroorotate <=> H+ + N-Carbamoyl-L-aspartate  (cytosol)
   Genes: 645462.11.peg.1463

4. CTP synthase (glutamine) (CTPS2), EC 6.3.4.2
   H2O + ATP + L-glutamine + UTP => 2 H+ + L-glutamate(1-) + phosphate + ADP + CTP  (cytosol)

5. dihydoorotic acid dehydrogenase (quinone8) (DHORD2), EC 1.3.5.2
   (S)-dihydroorotate + Ubiquinone-8 => Orotate + Ubiquinol-8  (cytosol)
   Genes: 645462.11.peg.2060 or 645462.11.peg.3181 or (645462.11.peg.202 and 645462.11.peg.203)

6. Orotidine-5'-phosphate pyrophosphate phosphoribosyltransferase (OROTPT), EC 2.4.2.10
   5-Phospho-alpha-D-ribose 1-diphosphate + Orotate => Diphosphate + Orotidine 5'-phosphate  (cytosol)
   Genes: 645462.11.peg.204

7. orotidine-5'-phosphate decarboxylase (OMPDC), EC 4.1.1.23
   H+ + Orotidine 5'-phosphate => CO2 + UMP  (cytosol)
   Genes: 645462.11.peg.3600

8. dihydroorotic acid (menaquinone-8) (DHORD5), EC 1.3.5.2
   Menaquinone 8 + (S)-dihydroorotate => Orotate + Menaquinol 8  (cytosol)
   Genes: (645462.11.peg.202 and 645462.11.peg.203) or 645462.11.peg.2060

9. Fumarate dependent DHORD (DHORDfum), EC 1.3.98.1
   Fumarate + (S)-dihydroorotate => Succinate + Orotate  (cytosol)

10. (S)-Dihydroorotateoxygen oxidoreductase (DHORDi), EC 1.3.3.1
   O2 + (S)-dihydroorotate => Hydrogen peroxide + Orotate  (cytosol)
   Genes: 645462.11.peg.2060 or 645462.11.peg.3181 or (645462.11.peg.202 and 645462.11.peg.203)

11. uridine kinase (ATP:Uridine) (URIK1), EC 2.7.1.48
   ATP + Uridine => H+ + UMP + ADP  (cytosol)
   Genes: 645462.11.peg.521

12. uridine kinase (GTP:Uridine) (URIK2), EC 2.7.1.48
   GTP + Uridine => H+ + UMP + GDP  (cytosol)
   Genes: 645462.11.peg.521

13. Uridine kinase (ITP:Uridine) (URIK3), EC 3.2.1.18
   Uridine + ITP(3-) => H+ + UMP + IDP(3-)  (cytosol)
   Genes: 645462.11.peg.521

14. uridine kinase (dTTP:Uridine) (URIK9), EC 2.7.1.48
   dTTP + Uridine => H+ + UMP + dTDP  (cytosol)

15. yUMP synthetase (YUMPS), EC 4.2.1.70
   alpha-D-Ribose 5-phosphate + uracil <=> H2O + Pseudouridine 5-phosphate  (cytosol)
   Genes: ((645462.11.peg.116 or 645462.11.peg.1812) and 645462.11.peg.1236) or ((645462.11.peg.408 or 645462.11.peg.406) and 645462.11.peg.2591 and 645462.11.peg.2032)

Genes: 645462.11.peg.201, 645462.11.peg.3596, 645462.11.peg.3597, 645462.11.peg.3598, 645462.11.peg.3599, 645462.11.peg.2060, 645462.11.peg.3181, 645462.11.peg.202, 645462.11.peg.203, 645462.11.peg.1463, 645462.11.peg.3600, 645462.11.peg.204, 645462.11.peg.521, 645462.11.peg.116, 645462.11.peg.1812, 645462.11.peg.1236, 645462.11.peg.408, 645462.11.peg.406, 645462.11.peg.2591, 645462.11.peg.2032